# Sulfur metabolism - Rhizobium sp. Y9
KEGG pathway rhiy00920
Organism: Rhizobium sp. Y9 (Prokaryotes > Bacteria > Alphaproteobacteria > Rhizobium)
Genes are placed on KEGG's reference pathway by orthology. The organism may not use every step.
Only part of this genome's gene assignments is listed here.
Class: Metabolism > Energy metabolism

Cysteine biosynthesis, serine => cysteine (module M00021, complete in this genome):
1) L-Serine => O-Acetyl-L-serine. L-Serine + Acetyl-CoA <=> O-Acetyl-L-serine + CoA (R00586, EC 2.3.1.30). Catalysed by serine O-acetyltransferase: BLX90_05765.
2) O-Acetyl-L-serine + Hydrogen sulfide => L-Cysteine. O-Acetyl-L-serine + Hydrogen sulfide <=> L-Cysteine + Acetate (R00897, EC 2.5.1.47). Catalysed by cysteine synthase: BLX90_04290, BLX90_13100, BLX90_15010.

Assimilatory sulfate reduction, sulfate => H2S (module M00176, partly present):
1) Sulfate <=> Adenylyl sulfate. ATP + Sulfate <=> Diphosphate + Adenylyl sulfate (R00529, EC 2.7.7.4). Catalysed by sulfate adenylyltransferase subunit 1: BLX90_02365; sulfate adenylyltransferase subunit 2: BLX90_02370.
2) Adenylyl sulfate => 3'-Phosphoadenylyl sulfate. Reaction R00509.
3) 3'-Phosphoadenylyl sulfate => Sulfite. Thioredoxin + 3'-Phosphoadenylyl sulfate <=> Thioredoxin disulfide + Sulfite + Adenosine 3',5'-bisphosphate (R02021, EC 1.8.4.8). Catalysed by phosphoadenosine phosphosulfate reductase: BLX90_02375.
4) Sulfite <=> Hydrogen sulfide. Hydrogen sulfide + 3 NADP+ + 3 H2O <=> Sulfite + 3 NADPH + 3 H+ (R00858, EC 1.8.1.2). Catalysed by sulfite reductase (NADPH) flavoprotein alpha-component: BLX90_12325; sulfite reductase (NADPH) hemoprotein beta-component: BLX90_05600.

Further reactions:
- 3-(Methylthio)propanoyl-CoA => 3-(Methylthio)acryloyl-CoA. 3-(Methylthio)propanoyl-CoA + Acceptor <=> 3-(Methylthio)acryloyl-CoA + Reduced acceptor (R11130, EC 1.3.99.41). Catalysed by 3-(methylsulfanyl)propanoyl-CoA dehydrogenase: BLX90_00750, BLX90_01945.
- 3'-Phosphoadenylyl sulfate => Adenylyl sulfate. 3'-Phosphoadenylyl sulfate + H2O <=> Adenylyl sulfate + Orthophosphate (R00508, EC 3.1.3.7). Catalysed by 3'(2'), 5'-bisphosphate nucleotidase: BLX90_09605.
- Thiosulfate => Sulfite. Thiosulfate + Cyanide ion <=> Sulfite + Thiocyanate (R01931, EC 2.8.1.1). Catalysed by thiosulfate/3-mercaptopyruvate sulfurtransferase: BLX90_04280.
- L-Homoserine => O-Succinyl-L-homoserine. Succinyl-CoA + L-Homoserine <=> CoA + O-Succinyl-L-homoserine (R01777, EC 2.3.1.46). Catalysed by homoserine O-succinyltransferase/O-acetyltransferase: BLX90_11065.
- Alkanesulfonate => Sulfite. Alkanesulfonate + Reduced FMN + Oxygen <=> Aldehyde + FMN + Sulfite + H2O (R07210, EC 1.14.14.5). Catalysed by FMN reductase: BLX90_15105; alkanesulfonate monooxygenase: BLX90_15095, BLX90_15435, BLX90_15450, BLX90_20935.
- Methanesulfonic acid => Sulfite. Methanesulfonic acid + Reduced FMN + Oxygen <=> FMN + Sulfite + H2O + Formaldehyde (R10206, EC 1.14.14.34, 1.14.14.5). Catalysed by FMN reductase: BLX90_15105; alkanesulfonate monooxygenase: BLX90_15095, BLX90_15435, BLX90_15450, BLX90_20935.

Other genes on the map:
- BLX90_02400: sulfate ABC transporter ATP-binding protein [K02045; EC 7.3.2.3]
- BLX90_15785: sulfate ABC transporter ATP-binding protein [K02045; EC 7.3.2.3]
- BLX90_15795: sulfate ABC transporter permease subunit CysT [K02046]
- BLX90_13510: mannosyltransferase [K15555; EC 7.6.2.14]
- BLX90_13750: sulfonate ABC transporter ATP-binding protein [K15555; EC 7.6.2.14]
- BLX90_16975: mannosyltransferase [K15555; EC 7.6.2.14]
- BLX90_19460: aliphatic sulfonate ABC transporter ATP-binding protein [K15555; EC 7.6.2.14]
- BLX90_02385: sulfate transporter subunit [K23163]

Modules complete in this genome:
- Cysteine biosynthesis, serine => cysteine (M00021)
